nitrate reduction I (denitrification) in an organism or community that the file does not name
Subsystem of bsubtilis (hollowjellyfish0405/GEM-Analysis-gapseq-AlphaGEM-Zebrafish), a genome-scale metabolic model of an organism or community that the file does not name. It holds 5 reactions and 5 genes.

1. nitric-oxide:ferricytochrome-c oxidoreductase (rxn00567_c0), EC 1.7.2.1, 1.9.3.2
   2 H+ [cytosol] + Cytochrome c2+ [cytosol] + Nitrite [extracellular space] => Cytochrome c3+ [cytosol] + H2O [extracellular space] + NO [extracellular space]
   Genes: sp_P94365_P94365

2. NarA (rxn12498_c0), EC 1.7.5.1
   Nitrate + Ubiquinol-8 => H2O + Nitrite + Ubiquinone-8  (cytosol)
   Genes: sp_P42175_P42175 and sp_P42176_P42176 and sp_P42177_P42177 and sp_P42434_P42434

3. nitric-oxide:ferricytochrome-c2 oxidoreductase (rxn05889_c0), EC 1.7.2.1, 1.9.3.2
   2 H+ + Nitrite + Ferrocytochrome c2 => H2O + NO + Ferricytochrome c2  (cytosol)
   Genes: sp_P94365_P94365

4. nitric-oxide:oxidized azurin oxidoreductase (rxn05890_c0), EC 1.7.2.1, 1.9.3.2
   2 H+ + Nitrite + Reduced azurin => H2O + NO + Oxidized azurin  (cytosol)
   Genes: sp_P94365_P94365

5. Nitrite reductase (NO forming) (rxn90093_c0), EC 1.7.2.1, 1.9.3.2
   2 H+ + Nitrite + Cytochrome c2+ => H2O + Cytochrome c3+ + NO  (cytosol)
   Genes: sp_P94365_P94365

Genes: sp_P94365_P94365, sp_P42175_P42175, sp_P42176_P42176, sp_P42177_P42177, sp_P42434_P42434